Lactobacillus helveticus strain Lh 23 (Tjmoutinho/Lactobacillus): Cysteine and methionine metabolism
Organism: Lactobacillus helveticus
11 reactions and 14 genes.
The model file names no subsystems; reactions are grouped by the subsystem or pathway that their identifiers have in BiGG, VMH, KEGG or MetaCyc, so a group may be only a fragment of its pathway.

reaction | equation | compartment | EC | gene rule | PMID
acetyl-CoA:L-serine O-acetyltransferase | Acetyl-CoA + L-Serine => CoA + O-Acetyl-L-serine | cytosol | 2.3.1.30 | 1587__SBML_DOTSBML_DOT__peg.1384 | -
O3-acetyl-L-serine:hydrogen-sulfide 2-amino-2-carboxyethyltransferase | H2S + O-Acetyl-L-serine => Acetate + L-Cysteine | cytosol | 2.5.1.47, 2.5.1.65 | 1587__SBML_DOTSBML_DOT__peg.1899 or 1587__SBML_DOTSBML_DOT__peg.1900 | -
L-Cysteine hydrogen-sulfide-lyase (deaminating; pyruvate-forming) | H2O + L-Cysteine => NH3 + Pyruvate + H+ + H2S | cytosol | 4.1.99.1, 4.4.1.1, 4.4.1.28 | 1587__SBML_DOTSBML_DOT__peg.1383 | -
Methylthioadenosine methylthioribohydrolase | H2O + 5-Methylthioadenosine <=> Adenine + 5-Methylthio-D-ribose | cytosol | 3.2.2.16, 3.2.2.9 | 1587__SBML_DOTSBML_DOT__peg.1611 and 1587__SBML_DOTSBML_DOT__peg.1611 | -
S-Adenosyl-L-homocysteine homocysteinylribohydrolase | H2O + S-Adenosyl-homocysteine <=> Adenine + S-Ribosylhomocysteine | cytosol | 3.2.2.9 | 1587__SBML_DOTSBML_DOT__peg.1611 and 1587__SBML_DOTSBML_DOT__peg.1611 | -
5-Methyltetrahydropteroyltri-L-glutamate:L-homocysteine S-methyltransferase | Homocysteine + 5-Methyltetrahydropteroyltri-L-glutamate <=> L-Methionine + Tetrahydropteroyltri-L-glutamate | cytosol | 2.1.1.14 | 1587__SBML_DOTSBML_DOT__peg.167 | -
ATP:L-methionine S-adenosyltransferase | H2O + ATP + L-Methionine => Phosphate + PPi + S-Adenosyl-L-methionine + H+ | cytosol | 2.5.1.6 | 1587__SBML_DOTSBML_DOT__peg.38 | -
S-Adenosyl-L-methionine:L-homocysteine S-methyltransferase | S-Adenosyl-L-methionine + Homocysteine => S-Adenosyl-homocysteine + L-Methionine + H+ | cytosol | 2.1.1.10 | 1587__SBML_DOTSBML_DOT__peg.562 or 1587__SBML_DOTSBML_DOT__peg.564 | -
2-keto-4-methylthiobutyrate transamination | L-Glutamate + 4-methylthio 2-oxobutyrate <=> 2-Oxoglutarate + L-Methionine | cytosol | 2.6.1.5, 2.6.1.57 | 1587__SBML_DOTSBML_DOT__peg.1912 | -
3-Mercaptolactate:NAD+ oxidoreductase | NAD + 3-Mercaptolactate <=> NADH + H+ + Mercaptopyruvate | cytosol | 1.1.1.27 | 1587__SBML_DOTSBML_DOT__peg.2155 or 1587__SBML_DOTSBML_DOT__peg.575 or 1587__SBML_DOTSBML_DOT__peg.636 | -
Succinyl-CoA:L-homoserine O-succinyltransferase | Succinyl-CoA + L-Homoserine => CoA + O-Succinyl-L-homoserine | cytosol | 2.3.1.46 | 1587__SBML_DOTSBML_DOT__peg.1901 | -

Genes: 1587__SBML_DOTSBML_DOT__peg.1384, 1587__SBML_DOTSBML_DOT__peg.1611, 1587__SBML_DOTSBML_DOT__peg.562, 1587__SBML_DOTSBML_DOT__peg.564, 1587__SBML_DOTSBML_DOT__peg.1899, 1587__SBML_DOTSBML_DOT__peg.1900, 1587__SBML_DOTSBML_DOT__peg.167, 1587__SBML_DOTSBML_DOT__peg.1383, 1587__SBML_DOTSBML_DOT__peg.38, 1587__SBML_DOTSBML_DOT__peg.2155, 1587__SBML_DOTSBML_DOT__peg.575, 1587__SBML_DOTSBML_DOT__peg.636, 1587__SBML_DOTSBML_DOT__peg.1912, 1587__SBML_DOTSBML_DOT__peg.1901